One subsystem of Escherichia coli str. K-12 substr. MG1655 (macsbio/efmviz), a genome-scale metabolic model of Escherichia coli: 4 reactions and 4 genes.

1. Glyoxalate carboligase, EC 4.1.1.47
   2 Glyoxylate → 2-Hydroxy-3-oxopropanoate  (cytosol)
   Genes: gcl
   KEGG R00013; MetaNetX MNXR100303

2. Glycerate kinase, EC 2.7.1.31
   (R)-Glycerate → 3-Phospho-D-glycerate  (cytosol)
   Genes: glxK
   KEGG R01514; MetaNetX MNXR100328

3. Glycolate dehydrogenase (NAD), EC 1.1.1.26, 1.1.1.29, 1.1.1.79
   Glyoxylate → Glycolate  (cytosol)
   Genes: ghrB or ghrA
   KEGG R00717; MetaNetX MNXR100331

4. Glycolate dehydrogenase (NADP), EC 1.1.1.79
   Glyoxylate → Glycolate  (cytosol)
   Genes: ghrB or ghrA
   KEGG R00465; MetaNetX MNXR100332

Genes: gcl, glxK, ghrB, ghrA

Subsystem: Glyoxylate Metabolism